# Nucleotide metabolism - Pseudomonas poae
KEGG pathway ppz01232
Organism: Pseudomonas poae (Prokaryotes > Bacteria > other Gammaproteobacteria > Pseudomonas)
Derived from the reference map by orthology, which does not show that the pathway is active here.
Class: Pathway map

Deoxyribonucleotide biosynthesis, ADP/GDP/CDP/UDP => dATP/dGTP/dCTP/dUTP (module M00053, complete in this genome)
1. ADP => dADP. dADP + Thioredoxin disulfide + H2O <=> Thioredoxin + ADP (R02017, EC 1.17.4.1). Catalysed by ribonucleoside-diphosphate reductase alpha chain: H045_14685; ribonucleoside-diphosphate reductase beta chain: H045_07380, H045_14880.
2. dADP <=> dATP. ATP + dADP <=> ADP + dATP (R01137, EC 2.7.4.6). Catalysed by nucleoside-diphosphate kinase: ndk (H045_16175).
3. New starting compound: GDP => dGDP. dGDP + Thioredoxin disulfide + H2O <=> GDP + Thioredoxin (R02019, EC 1.17.4.1). Catalysed by ribonucleoside-diphosphate reductase alpha chain: H045_14685; ribonucleoside-diphosphate reductase beta chain: H045_07380, H045_14880.
4. dGDP <=> dGTP. ATP + dGDP <=> ADP + dGTP (R01857, EC 2.7.4.6). Catalysed by nucleoside-diphosphate kinase: ndk.
5. New starting compound: CDP => dCDP. dCDP + Thioredoxin disulfide + H2O <=> Thioredoxin + CDP (R02024, EC 1.17.4.1). Catalysed by ribonucleoside-diphosphate reductase alpha chain: H045_14685; ribonucleoside-diphosphate reductase beta chain: H045_07380, H045_14880.
6. dCDP <=> dCTP. ATP + dCDP <=> ADP + dCTP (R02326, EC 2.7.4.6). Catalysed by nucleoside-diphosphate kinase: ndk.
7. New starting compound: UDP <=> dUDP. dUDP + Thioredoxin disulfide + H2O <=> Thioredoxin + UDP (R02018, EC 1.17.4.1). Catalysed by ribonucleoside-diphosphate reductase alpha chain: H045_14685; ribonucleoside-diphosphate reductase beta chain: H045_07380, H045_14880.
8. dUDP <=> dUTP. ATP + dUDP <=> ADP + dUTP (R02331, EC 2.7.4.6). Catalysed by nucleoside-diphosphate kinase: ndk.

Pyrimidine deoxyribonucleotide biosynthesis, UDP => dTTP (module M00938, complete in this genome)
1. UDP <=> dUDP. Reaction R02018 (H045_14685, H045_07380, H045_14880), as in step 7 of module M00053.
2. dUDP <=> dUTP. Reaction R02331 (ndk), as in step 8 of module M00053.
3. dUTP => dUMP. dUTP + H2O <=> dUMP + Diphosphate (R02100, EC 3.6.1.23). Catalysed by dUTP diphosphatase: dut (H045_20225).
4. dUMP => dTMP. dUMP + 5,10-Methylenetetrahydrofolate <=> Dihydrofolate + dTMP (R02101, EC 2.1.1.45). Catalysed by thymidylate synthase: H045_19470.
5. dTMP => dTDP. ATP + dTMP <=> ADP + dTDP (R02094, EC 2.7.4.9). Catalysed by dTMP kinase: tmk (H045_14570).
6. dTDP <=> dTTP. ATP + dTDP <=> ADP + dTTP (R02093, EC 2.7.4.6). Catalysed by nucleoside-diphosphate kinase: ndk.

Guanine ribonucleotide biosynthesis, IMP => GDP,GTP (module M00050, complete in this genome)
1. IMP => Xanthosine 5'-phosphate. IMP + NAD+ + H2O <=> Xanthosine 5'-phosphate + NADH + H+ (R01130, EC 1.1.1.205). Catalysed by IMP dehydrogenase: H045_16090.
2. Xanthosine 5'-phosphate => GMP. ATP + Xanthosine 5'-phosphate + Ammonia <=> AMP + Diphosphate + GMP (R01230, EC 6.3.5.2). Catalysed by GMP synthase (glutamine-hydrolysing): guaA (H045_16085). Alternatively: ATP + Xanthosine 5'-phosphate + L-Glutamine + H2O <=> AMP + Diphosphate + GMP + L-Glutamate (R01231, EC 6.3.5.2). Catalysed by GMP synthase (glutamine-hydrolysing): guaA.
3. GMP <=> GDP. ATP + GMP <=> ADP + GDP (R00332, EC 2.7.4.8). Catalysed by guanylate kinase: gmk (H045_20270).
4. GDP <=> GTP. ATP + GDP <=> ADP + GTP (R00330, EC 2.7.4.6). Catalysed by nucleoside-diphosphate kinase: ndk.

Pyrimidine ribonucleotide biosynthesis, UMP => UDP/UTP,CDP/CTP (module M00052, complete in this genome)
1. UMP <=> UDP. ATP + UMP <=> ADP + UDP (R00158, EC 2.7.4.22). Catalysed by uridylate kinase: pyrH (H045_03170).
2. UDP <=> UTP. ATP + UDP <=> ADP + UTP (R00156, EC 2.7.4.6). Catalysed by nucleoside-diphosphate kinase: ndk.
3. UTP => CTP. ATP + UTP + Ammonia <=> ADP + Orthophosphate + CTP (R00571, EC 6.3.4.2). Catalysed by CTP synthase: pyrG (H045_03250). Alternatively: ATP + UTP + L-Glutamine + H2O <=> ADP + Orthophosphate + CTP + L-Glutamate (R00573, EC 6.3.4.2). Catalysed by CTP synthase: pyrG.
4. CTP <=> CDP. ATP + CDP <=> ADP + CTP (R00570, EC 2.7.4.6). Catalysed by nucleoside-diphosphate kinase: ndk.

Adenine ribonucleotide degradation, AMP => Urate (module M00958, complete in this genome)
1. AMP => IMP. Reaction R00181. No gene is listed for this step.
2. IMP => Inosine. IMP + H2O <=> Inosine + Orthophosphate (R01126, EC 3.1.3.5, 3.1.3.-). Catalysed by 5'-nucleotidase: H045_04940; 5'/3'-nucleotidase: surE (H045_03300), H045_06550; GMP/IMP 5'-nucleotidase: H045_22275.
3. From the substrate of step 1: AMP => Adenosine. AMP + H2O <=> Adenosine + Orthophosphate (R00183, EC 3.1.3.5). Catalysed by 5'-nucleotidase: H045_04940; 5'/3'-nucleotidase: surE, H045_06550.
4. Adenosine => Inosine. Adenosine + H2O <=> Inosine + Ammonia (R01560, EC 3.5.4.4). Catalysed by purine-nucleoside/S-methyl-5'-thioadenosine phosphorylase / adenosine deaminase: H045_00730.
5. Inosine <=> Hypoxanthine. Inosine + Orthophosphate <=> Hypoxanthine + alpha-D-Ribose 1-phosphate (R01863, EC 2.4.2.1). Catalysed by purine-nucleoside/S-methyl-5'-thioadenosine phosphorylase / adenosine deaminase: H045_00730; purine/pyrimidine-nucleoside phosphorylase: H045_12915.
6. Hypoxanthine => Xanthine. Hypoxanthine + NAD+ + H2O <=> Xanthine + NADH + H+ (R01768, EC 1.17.1.4). Catalysed by xanthine dehydrogenase YagR molybdenum-binding subunit: H045_17195; xanthine dehydrogenase YagS FAD-binding subunit: H045_17200; xanthine dehydrogenase small subunit: H045_13760; xanthine dehydrogenase large subunit: H045_13765; xanthine dehydrogenase YagT iron-sulfur-binding subunit: H045_17205.
7. Xanthine => Urate. Xanthine + NAD+ + H2O <=> Urate + NADH + H+ (R02103, EC 1.17.1.4). Catalysed by xanthine dehydrogenase YagR molybdenum-binding subunit: H045_17195; xanthine dehydrogenase YagS FAD-binding subunit: H045_17200; xanthine dehydrogenase small subunit: H045_13760; xanthine dehydrogenase large subunit: H045_13765; xanthine dehydrogenase YagT iron-sulfur-binding subunit: H045_17205.

Adenine ribonucleotide biosynthesis, IMP => ADP,ATP (module M00049, complete in this genome)
1. IMP => N6-(1,2-Dicarboxyethyl)-AMP. GTP + IMP + L-Aspartate <=> GDP + Orthophosphate + N6-(1,2-Dicarboxyethyl)-AMP (R01135, EC 6.3.4.4). Catalysed by adenylosuccinate synthase: H045_00320, H045_23470.
2. N6-(1,2-Dicarboxyethyl)-AMP => AMP. N6-(1,2-Dicarboxyethyl)-AMP <=> Fumarate + AMP (R01083, EC 4.3.2.2). Catalysed by adenylosuccinate lyase: H045_11255.
3. AMP <=> ADP. ATP + AMP <=> 2 ADP (R00127, EC 2.7.4.3). Catalysed by adenylate kinase: adk (H045_03025).
4. ADP <=> ATP. ATP + NDP <=> ADP + Nucleoside triphosphate (R00331, EC 2.7.4.6). Catalysed by nucleoside-diphosphate kinase: ndk.

Guanine ribonucleotide degradation, GMP => Urate (module M00959, complete in this genome)
1. GMP => Guanosine. GMP + H2O <=> Guanosine + Orthophosphate (R01227, EC 3.1.3.5, 3.1.3.-). Catalysed by 5'-nucleotidase: H045_04940; 5'/3'-nucleotidase: surE, H045_06550; GMP/IMP 5'-nucleotidase: H045_22275.
2. Guanosine <=> Guanine. Guanosine + Orthophosphate <=> Guanine + alpha-D-Ribose 1-phosphate (R02147, EC 2.4.2.1). Catalysed by purine-nucleoside/S-methyl-5'-thioadenosine phosphorylase / adenosine deaminase: H045_00730; purine/pyrimidine-nucleoside phosphorylase: H045_12915.
3. Guanine => Xanthine. Guanine + H2O <=> Xanthine + Ammonia (R01676, EC 3.5.4.3). Catalysed by guanine deaminase: H045_13775.
4. Xanthine => Urate. Reaction R02103 (H045_17195, H045_17200, H045_13760, H045_13765, H045_17205), as in step 7 of module M00958.

Further reactions
  AMP => Adenine. AMP + H2O <=> Adenine + D-Ribose 5-phosphate (R00182, EC 3.2.2.4). Catalysed by AMP nucleosidase: H045_17370; pyrimidine/purine-5'-nucleotide nucleosidase: H045_04505.
  Adenine <=> AMP. AMP + Diphosphate <=> Adenine + 5-Phospho-alpha-D-ribose 1-diphosphate (R00190, EC 2.4.2.7). Catalysed by adenine phosphoribosyltransferase: H045_13695.
  Adenine => Hypoxanthine. Adenine + H2O <=> Hypoxanthine + Ammonia (R01244, EC 3.5.4.2). Catalysed by adenine deaminase: H045_24025.
  Hypoxanthine => IMP. IMP + Diphosphate <=> Hypoxanthine + 5-Phospho-alpha-D-ribose 1-diphosphate (R01132, EC 2.4.2.8). Catalysed by hypoxanthine phosphoribosyltransferase: H045_01270.
  dGTP => Deoxyguanosine. dGTP + H2O <=> Deoxyguanosine + Triphosphate (R01856, EC 3.1.5.1). Catalysed by dGTPase: H045_05070.
  dGMP => Deoxyguanosine. dGMP + H2O <=> Deoxyguanosine + Orthophosphate (R01968, EC 3.1.3.5). Catalysed by 5'-nucleotidase: H045_04940; 5'/3'-nucleotidase: surE, H045_06550.
  Guanine => GMP. GMP + Diphosphate <=> Guanine + 5-Phospho-alpha-D-ribose 1-diphosphate (R01229, EC 2.4.2.22, 2.4.2.8). Catalysed by hypoxanthine phosphoribosyltransferase: H045_01270; xanthine phosphoribosyltransferase: H045_20125.
  dGMP <=> dGDP. ATP + dGMP <=> ADP + dGDP (R02090, EC 2.7.4.8). Catalysed by guanylate kinase: gmk.
  CMP => Cytosine. CMP + H2O <=> Cytosine + D-Ribose 5-phosphate (R00510, EC 3.2.2.10). Catalysed by pyrimidine/purine-5'-nucleotide nucleosidase: H045_04505.
  Cytosine => Uracil. Cytosine + H2O <=> Uracil + Ammonia (R00974, EC 3.5.4.1). Catalysed by cytosine/creatinine deaminase: H045_06105.
  Uracil => UMP. UMP + Diphosphate <=> Uracil + 5-Phospho-alpha-D-ribose 1-diphosphate (R00966, EC 2.4.2.9). Catalysed by uracil phosphoribosyltransferase: upp (H045_01265); pyrimidine operon attenuation protein / uracil phosphoribosyltransferase: H045_19210.
  UMP => Uridine. UMP + H2O <=> Uridine + Orthophosphate (R00963, EC 3.1.3.5). Catalysed by 5'-nucleotidase: H045_04940; 5'/3'-nucleotidase: surE, H045_06550.
  UMP => Uracil. UMP + H2O <=> Uracil + D-Ribose 5-phosphate (R12955, EC 3.2.2.10). Catalysed by pyrimidine/purine-5'-nucleotide nucleosidase: H045_04505.
  Uridine <=> Uracil. Uridine + Orthophosphate <=> Uracil + alpha-D-Ribose 1-phosphate (R01876, EC 2.4.2.2). Catalysed by purine/pyrimidine-nucleoside phosphorylase: H045_12915.
  CMP => Cytidine. CMP + H2O <=> Cytidine + Orthophosphate (R00511, EC 3.1.3.5). Catalysed by 5'-nucleotidase: H045_04940; 5'/3'-nucleotidase: surE, H045_06550.
  CMP <=> CDP. ATP + CMP <=> ADP + CDP (R00512, EC 2.7.4.25). Catalysed by CMP/dCMP kinase: cmk (H045_04645).
  Cytidine <=> Cytosine. Cytidine + Orthophosphate <=> Cytosine + alpha-D-Ribose 1-phosphate (R02296, EC 2.4.2.2). Catalysed by purine/pyrimidine-nucleoside phosphorylase: H045_12915.
  dUMP => dUDP. ATP + dUMP <=> ADP + dUDP (R02098, EC 2.7.4.9). Catalysed by dTMP kinase: tmk.
  dUMP => Deoxyuridine. dUMP + H2O <=> Deoxyuridine + Orthophosphate (R02102, EC 3.1.3.5). Catalysed by 5'-nucleotidase: H045_04940; 5'/3'-nucleotidase: surE, H045_06550.
  dCMP => Deoxycytidine. dCMP + H2O <=> Deoxycytidine + Orthophosphate (R01664, EC 3.1.3.5). Catalysed by 5'-nucleotidase: H045_04940; 5'/3'-nucleotidase: surE, H045_06550.
  dCMP <=> dCDP. ATP + dCMP <=> ADP + dCDP (R01665, EC 2.7.4.25). Catalysed by CMP/dCMP kinase: cmk.
  dCTP => dUTP. dCTP + H2O <=> dUTP + Ammonia (R02325, EC 3.5.4.13). Catalysed by dCTP deaminase: H045_03325.
  dTMP => Thymidine. dTMP + H2O <=> Thymidine + Orthophosphate (R01569, EC 3.1.3.5). Catalysed by 5'-nucleotidase: H045_04940; 5'/3'-nucleotidase: surE, H045_06550.
  dTMP => Thymine. dTMP + H2O <=> Thymine + 2-Deoxy-D-ribose 1-phosphate (R12956, EC 3.2.2.10). Catalysed by pyrimidine/purine-5'-nucleotide nucleosidase: H045_04505.
  Thymidine <=> Thymine. Thymidine + Orthophosphate <=> Thymine + 2-Deoxy-D-ribose 1-phosphate (R01570, EC 2.4.2.2). Catalysed by purine/pyrimidine-nucleoside phosphorylase: H045_12915.
  dTTP => dTMP. dTTP + H2O <=> dTMP + Diphosphate (R11323, EC 3.6.1.9, 3.6.1.-). Catalysed by nucleoside triphosphate diphosphatase: mazG (H045_13435); nucleoside triphosphate pyrophosphatase: H045_01100.
  Adenosine <=> Adenine. Adenosine + Orthophosphate <=> Adenine + alpha-D-Ribose 1-phosphate (R01561, EC 2.4.2.1). Catalysed by purine-nucleoside/S-methyl-5'-thioadenosine phosphorylase / adenosine deaminase: H045_00730; purine/pyrimidine-nucleoside phosphorylase: H045_12915.
  Xanthine => Xanthosine 5'-phosphate. Xanthosine 5'-phosphate + Diphosphate <=> Xanthine + 5-Phospho-alpha-D-ribose 1-diphosphate (R02142, EC 2.4.2.22, 2.4.2.8). Catalysed by hypoxanthine phosphoribosyltransferase: H045_01270; xanthine phosphoribosyltransferase: H045_20125.
  Xanthosine 5'-phosphate => Xanthosine. Xanthosine 5'-phosphate + H2O <=> Xanthosine + Orthophosphate (R02719, EC 3.1.3.5). Catalysed by 5'-nucleotidase: H045_04940; 5'/3'-nucleotidase: surE, H045_06550.
  Xanthosine <=> Xanthine. Xanthosine + Orthophosphate <=> Xanthine + alpha-D-Ribose 1-phosphate (R02297, EC 2.4.2.1). Catalysed by purine/pyrimidine-nucleoside phosphorylase: H045_12915.
  ATP => AMP. ATP + H2O <=> AMP + Diphosphate (R00087, EC 3.6.1.9). Catalysed by nucleoside triphosphate diphosphatase: mazG.
  GTP => GMP. GTP + H2O <=> GMP + Diphosphate (R00426, EC 3.6.1.9). Catalysed by nucleoside triphosphate diphosphatase: mazG.
  UTP => UMP. UTP + H2O <=> UMP + Diphosphate (R00662, EC 3.6.1.9, 3.6.1.-). Catalysed by nucleoside triphosphate diphosphatase: mazG; nucleoside triphosphate pyrophosphatase: H045_01100; UTP pyrophosphatase: H045_18800.
  CTP => CMP. CTP + H2O <=> CMP + Diphosphate (R00515, EC 3.6.1.9, 3.6.1.-). Catalysed by nucleoside triphosphate diphosphatase: mazG; nucleoside triphosphate pyrophosphatase: H045_01100.
  XTP => Xanthosine 5'-phosphate. XTP + H2O <=> Xanthosine 5'-phosphate + Diphosphate (R02720, EC 3.6.1.66). Catalysed by XTP/dITP diphosphohydrolase: H045_19270.
  dIDP <=> dITP. ATP + dIDP <=> ADP + dITP (R03530, EC 2.7.4.6). Catalysed by nucleoside-diphosphate kinase: ndk.
  dITP => 2'-Deoxyinosine 5'-phosphate. dITP + H2O <=> 2'-Deoxyinosine 5'-phosphate + Diphosphate (R03531, EC 3.6.1.66). Catalysed by XTP/dITP diphosphohydrolase: H045_19270.
  2'-Deoxyinosine 5'-phosphate => Deoxyinosine. 2'-Deoxyinosine 5'-phosphate + H2O <=> Deoxyinosine + Orthophosphate (R12958, EC 3.1.3.5). Catalysed by 5'-nucleotidase: H045_04940; 5'/3'-nucleotidase: surE, H045_06550.
  IDP <=> ITP. ATP + IDP <=> ADP + ITP (R00722, EC 2.7.4.6). Catalysed by nucleoside-diphosphate kinase: ndk.
  dAMP <=> dADP. ATP + dAMP <=> ADP + dADP (R01547, EC 2.7.4.3). Catalysed by adenylate kinase: adk.
  dAMP => Deoxyadenosine. dAMP + H2O <=> Deoxyadenosine + Orthophosphate (R02088, EC 3.1.3.5). Catalysed by 5'-nucleotidase: H045_04940; 5'/3'-nucleotidase: surE, H045_06550.

Modules complete in this genome
  Adenine ribonucleotide biosynthesis, IMP => ADP,ATP (M00049)
  Guanine ribonucleotide biosynthesis, IMP => GDP,GTP (M00050)
  Pyrimidine ribonucleotide biosynthesis, UMP => UDP/UTP,CDP/CTP (M00052)
  Deoxyribonucleotide biosynthesis, ADP/GDP/CDP/UDP => dATP/dGTP/dCTP/dUTP (M00053)
  Pyrimidine deoxyribonucleotide biosynthesis, UDP => dTTP (M00938)
  Guanine ribonucleotide degradation, GMP => Urate (M00959)
  Adenine ribonucleotide degradation, AMP => Urate (M00958)
